One subsystem of Delftia acidovorans SPH-1 (cgj-tang/MAMBO_MCMC_run), a genome-scale metabolic model of Delftia acidovorans: 27 reactions and 15 genes.
The model file names no subsystems; reactions are grouped by the subsystem or pathway that their identifiers have in BiGG, VMH, KEGG or MetaCyc, so a group may be only a fragment of its pathway.

- Dodecanoyl-ACP (n-C12:0ACP) + KDO(2)-lipid IV(A) -> acyl carrier protein + KDO(2)-lipid IV(A) with laurate in the cytosol. Endotoxin Synthesis (lauroyl transferase) (EC 2.3.1.-), encoded by g.1274.peg.5096 or g.1274.peg.5801.
- (R)-3-Hydroxytetradecanoyl-[acyl-carrier protein] + UDP-N-acetyl-alpha-D-glucosamine(2-) <-> acyl carrier protein + UDP-3-O-(3-hydroxytetradecanoyl)-N-acetylglucosamine in the cytosol. UDP-N-acetylglucosamine acyltransferase (EC 2.3.1.129), encoded by g.1274.peg.4392.
- H2O + UDP-3-O-(3-hydroxytetradecanoyl)-N-acetylglucosamine -> acetate + UDP-3-O-(3-hydroxytetradecanoyl)-D-glucosamine in the cytosol. UDP-3-O-acetylglucosamine deacetylase (EC 3.5.1.108), encoded by g.1274.peg.452.
- (R)-3-Hydroxytetradecanoyl-[acyl-carrier protein] + UDP-3-O-(3-hydroxytetradecanoyl)-D-glucosamine -> acyl carrier protein + H+ + UDP-2,3-bis(3-hydroxytetradecanoyl)glucosamine in the cytosol. UDP-3-O-(3-hydroxymyristoyl)glucosamine acyltransferase (EC 2.3.1.191), encoded by g.1274.peg.4908.
- 2,3-Bis(3-hydroxytetradecanoyl)-beta-D-glucosaminyl 1-phosphate + UDP-2,3-bis(3-hydroxytetradecanoyl)glucosamine -> H+ + Lipid A Disaccharide + UDP in the cytosol. Lipid A disaccaride synthase (EC 2.4.1.182), encoded by g.1274.peg.4567.
- ATP + Lipid A Disaccharide -> ADP + H+ + 2,3,23-Tetrakis(beta-hydroxymyristoyl)-D-glucosaminyl-1,6-beta-D-glucosamine 1,4-bisphosphate in the cytosol. Tetraacyldisaccharide 4kinase (EC 2.7.1.130), encoded by g.1274.peg.2612.
- CMP-3-deoxy-D-manno-octulosonate + 2,3,23-Tetrakis(beta-hydroxymyristoyl)-D-glucosaminyl-1,6-beta-D-glucosamine 1,4-bisphosphate -> CMP + H+ + KDO-lipid IV(A) in the cytosol. 3-deoxy-D-manno-octulosonic acid transferase (EC 2.4.99.12), encoded by g.1274.peg.3072.
- H2O + UDP-2,3-bis(3-hydroxytetradecanoyl)glucosamine -> 2 H+ + 2,3-Bis(3-hydroxytetradecanoyl)-beta-D-glucosaminyl 1-phosphate + UMP in the cytosol. UDP-sugar hydrolase (EC 3.6.1.45), encoded by g.1274.peg.1309.
- KDO(2)-lipid IV(A) with laurate + Myristoyl-ACP (n-C14:0ACP) -> acyl carrier protein + KDO(2)-lipid (A) in the cytosol. Endotoxin Synthesis (myristoyl transferase) (EC 2.3.1.-), encoded by Unknown.
- ADP-L-glycero-D-manno-heptose + KDO(2)-lipid (A) -> ADP + H+ + heptosyl-kdo2-lipidA in the cytosol. heptosyltransferase I (LPS core synthesis) (EC 2.4.1.-), encoded by Unknown.
- ADP-L-glycero-D-manno-heptose + heptosyl-kdo2-lipidA -> ADP + H+ + heptosyl-heptosyl-kdo2-lipidA in the cytosol. heptosyltransferase II (LPS core synthesis) (EC 2.4.1.-), encoded by g.1274.peg.3411.
- ATP + heptosyl-heptosyl-kdo2-lipidA -> ADP + H+ + phospho-heptosyl-heptosyl-kdo2-lipidA in the cytosol. LPS heptose kinase I (LPS core synthesis) (EC 2.7.1.166), encoded by Unknown.
- ADP-L-glycero-D-manno-heptose + phospho-heptosyl-heptosyl-kdo2-lipidA -> ADP + H+ + heptosyl-phospho-heptosyl-heptosyl-kdo2-lipidA in the cytosol. heptosyltransferase III (LPS core synthesis) (EC 2.4.1.-), encoded by Unknown.
- ATP + heptosyl-phospho-heptosyl-heptosyl-kdo2-lipidA -> ADP + H+ + phospho-heptosyl-phospho-heptosyl-heptosyl-kdo2-lipidA in the cytosol. LPS heptose kinase II (LPS core synthesis) (EC 2.7.1.167), encoded by Unknown.
- CMP-3-deoxy-D-manno-octulosonate + phospho-heptosyl-phospho-heptosyl-heptosyl-kdo2-lipidA -> CMP + H+ + kdo-phospho-heptosyl-phospho-heptosyl-heptosyl-kdo2-lipidA in the cytosol. 3-deoxy-D-manno-octulosonic acid transferase III (LPS core biosynthesis) (EC 2.4.99.12), encoded by Unknown.
- dTDP-L-rhamnose + kdo-phospho-heptosyl-phospho-heptosyl-heptosyl-kdo2-lipidA -> dTDP + H+ + inner core oligosaccharide lipid A (E coli) in the cytosol. rhamnosyltransferase I (LPS core biosynthesis) (EC 2.4.1.-), encoded by Unknown.
- inner core oligosaccharide lipid A (E coli) + UDPglucose -> glucosyl-inner core oligosaccharide lipid A + H+ + UDP in the cytosol. glucosyltransferase I (LPS core synthesis) (EC 2.4.1.-), encoded by Unknown.
- glucosyl-inner core oligosaccharide lipid A + UDPglucose -> galactosyl-glucosyl-inner core oligosaccharide lipid A + H+ + UDP in the cytosol. galactosyltransferase I (LPS core synthesis) (EC 2.4.1.-), encoded by Unknown.
- galactosyl-glucosyl-inner core oligosaccharide lipid A + UDPglucose -> glucosyl-galactosyl-glucosyl-inner core oligosaccharide lipid A + H+ + UDP in the cytosol. glucosyltransferase II (LPS core synthesis) (EC 2.4.1.-), encoded by Unknown.
- glucosyl-galactosyl-glucosyl-inner core oligosaccharide lipid A + UDPglucose -> glucosyl-glucosyl-galactosyl-glucosyl-inner core oligosaccharide lipid A + H+ + UDP in the cytosol. glucosyltransferase III (LPS core synthesis) (EC 2.4.1.-), encoded by Unknown.
- ADP-L-glycero-D-manno-heptose + glucosyl-glucosyl-galactosyl-glucosyl-inner core oligosaccharide lipid A -> ADP + core oligosaccharide lipid A + H+ in the cytosol. heptosyltransferase IV (LPS core synthesis) (EC 2.4.1.56), encoded by Unknown.
- ATP + D-Glycero-D-manno-heptose 7-phosphate -> ADP + D-Glycero-D-manno-heptose 1,7-bisphosphate + H+ in the cytosol. D-glycero-D-manno-heptose 7-phosphate kinase (EC 2.7.1.167, 2.7.7.70), encoded by Unknown.
- D-Glycero-D-manno-heptose 1,7-bisphosphate + H2O -> D-Glycero-D-manno-heptose 1-phosphate + phosphate in the cytosol. D-glycero-D-manno-heptose 1,7-bisphosphate phosphatase (EC 3.1.3.82, 3.1.3.83), encoded by g.1274.peg.415.
- ATP + D-Glycero-D-manno-heptose 1-phosphate + H+ -> ADP-D-glycero-D-manno-heptose + Diphosphate in the cytosol. D-glycero-D-manno-hepose 1-phosphate adenyltransferase (EC 2.7.1.167, 2.7.7.70), encoded by Unknown.
- ADP-D-glycero-D-manno-heptose -> ADP-L-glycero-D-manno-heptose in the cytosol. ADP-D-glycero-D-manno-heptose epimerase (EC 5.1.3.20), encoded by Unknown.
- H2O + 3-Deoxy-D-manno-octulosonate 8-phosphate -> 3-Deoxy-D-manno-2-octulosonate + phosphate in the cytosol. 3-deoxy-manno-octulosonate-8-phosphatase (EC 3.1.3.45), encoded by g.1274.peg.5218.
- CTP + 3-Deoxy-D-manno-2-octulosonate -> CMP-3-deoxy-D-manno-octulosonate + Diphosphate in the cytosol. 3-deoxy-manno-octulosonate cytidylyltransferase (EC 2.7.7.38), encoded by g.1274.peg.2115 or g.1274.peg.4442.

Subsystem: Lipopolysaccharide Biosynthesis / Recycling